Biosynthesis of secondary metabolites - Bordetella bronchiseptica 253 (part 2 of 3)
KEGG pathway bbh01110
Organism: Bordetella bronchiseptica 253 (Prokaryotes > Bacteria > Betaproteobacteria > Bordetella)
Projected from a reference pathway through KEGG orthologs, so not all of it need apply to this organism.

Riboflavin biosynthesis, plants and bacteria, GTP => riboflavin/FMN/FAD (module M00125, partly present)
Step 5: New starting compound: D-Ribulose 5-phosphate <=> L-3,4-Dihydroxybutan-2-one 4-phosphate. D-Ribulose 5-phosphate <=> L-3,4-Dihydroxybutan-2-one 4-phosphate + Formate (R07281, EC 4.1.99.12). Catalysed by 3,4-dihydroxy 2-butanone 4-phosphate synthase: ribB (BN112_3454); 3,4-dihydroxy 2-butanone 4-phosphate synthase / GTP cyclohydrolase II: ribB.
Step 6: 5-Amino-6-(1-D-ribitylamino)uracil + L-3,4-Dihydroxybutan-2-one 4-phosphate <=> 6,7-Dimethyl-8-(D-ribityl)lumazine. 5-Amino-6-(1-D-ribitylamino)uracil + L-3,4-Dihydroxybutan-2-one 4-phosphate <=> 6,7-Dimethyl-8-(D-ribityl)lumazine + 2 H2O + Orthophosphate (R04457, EC 2.5.1.78). Catalysed by 6,7-dimethyl-8-ribityllumazine synthase: ribH (BN112_2491).
Step 7: 6,7-Dimethyl-8-(D-ribityl)lumazine <=> Riboflavin. 2 6,7-Dimethyl-8-(D-ribityl)lumazine <=> Riboflavin + 5-Amino-6-(1-D-ribitylamino)uracil (R00066, EC 2.5.1.9). Catalysed by riboflavin synthase: ribE (BN112_2290).
Step 8: Riboflavin <=> FMN. ATP + Riboflavin <=> ADP + FMN (R00549, EC 2.7.1.26). Catalysed by riboflavin kinase / FMN adenylyltransferase: ribF (BN112_1344).
Step 9: FMN <=> FAD. ATP + FMN <=> Diphosphate + FAD (R00161, EC 2.7.7.2). Catalysed by riboflavin kinase / FMN adenylyltransferase: ribF.

C5 isoprenoid biosynthesis, non-mevalonate pathway (module M00096, partly present)
Step 1: D-Glyceraldehyde 3-phosphate + Pyruvate <=> 1-Deoxy-D-xylulose 5-phosphate. Pyruvate + D-Glyceraldehyde 3-phosphate <=> 1-Deoxy-D-xylulose 5-phosphate + CO2 (R05636, EC 2.2.1.7). Catalysed by 1-deoxy-D-xylulose-5-phosphate synthase: dxs (BN112_1603).
Step 2: 1-Deoxy-D-xylulose 5-phosphate <=> 2-C-Methyl-D-erythritol 4-phosphate. 2-C-Methyl-D-erythritol 4-phosphate + NADP+ <=> 1-Deoxy-D-xylulose 5-phosphate + NADPH + H+ (R05688, EC 1.1.1.267). Catalysed by 1-deoxy-D-xylulose-5-phosphate reductoisomerase: dxr (BN112_0427).
Step 3: 2-C-Methyl-D-erythritol 4-phosphate <=> 4-(Cytidine 5'-diphospho)-2-C-methyl-D-erythritol. 2-C-Methyl-D-erythritol 4-phosphate + CTP <=> 4-(Cytidine 5'-diphospho)-2-C-methyl-D-erythritol + Diphosphate (R05633, EC 2.7.7.60). Catalysed by 2-C-methyl-D-erythritol 4-phosphate cytidylyltransferase: ispD (BN112_4598).
Step 4: 4-(Cytidine 5'-diphospho)-2-C-methyl-D-erythritol <=> 2-Phospho-4-(cytidine 5'-diphospho)-2-C-methyl-D-erythritol. 4-(Cytidine 5'-diphospho)-2-C-methyl-D-erythritol + ATP <=> 2-Phospho-4-(cytidine 5'-diphospho)-2-C-methyl-D-erythritol + ADP (R05634, EC 2.7.1.148). Catalysed by 4-diphosphocytidyl-2-C-methyl-D-erythritol kinase: ispE (BN112_2542).
Step 5: 2-Phospho-4-(cytidine 5'-diphospho)-2-C-methyl-D-erythritol <=> 2-C-Methyl-D-erythritol 2,4-cyclodiphosphate. 2-Phospho-4-(cytidine 5'-diphospho)-2-C-methyl-D-erythritol <=> 2-C-Methyl-D-erythritol 2,4-cyclodiphosphate + CMP (R05637, EC 4.6.1.12). Catalysed by 2-C-methyl-D-erythritol 2,4-cyclodiphosphate synthase: ispF (BN112_4599).
Step 6: 2-C-Methyl-D-erythritol 2,4-cyclodiphosphate <=> 1-Hydroxy-2-methyl-2-butenyl 4-diphosphate. 2-C-Methyl-D-erythritol 2,4-cyclodiphosphate + 2 Reduced ferredoxin <=> 1-Hydroxy-2-methyl-2-butenyl 4-diphosphate + H2O + 2 Oxidized ferredoxin (R08689, EC 1.17.7.1). Catalysed by (E)-4-hydroxy-3-methylbut-2-enyl-diphosphate synthase: ispG (BN112_0978). Alternatively: 1-Hydroxy-2-methyl-2-butenyl 4-diphosphate + H2O + Oxidized flavodoxin <=> 2-C-Methyl-D-erythritol 2,4-cyclodiphosphate + Reduced flavodoxin (R10859, EC 1.17.7.3). Catalysed by (E)-4-hydroxy-3-methylbut-2-enyl-diphosphate synthase: ispG.
Step 7: 1-Hydroxy-2-methyl-2-butenyl 4-diphosphate <=> Isopentenyl diphosphate. 1-Hydroxy-2-methyl-2-butenyl 4-diphosphate + 2 Reduced ferredoxin + 2 H+ <=> Isopentenyl diphosphate + 2 Oxidized ferredoxin + H2O (R05884, EC 1.17.7.4). Catalysed by 4-hydroxy-3-methylbut-2-en-1-yl diphosphate reductase: lytB (BN112_1058).
Step 8: Isopentenyl diphosphate <=> Dimethylallyl diphosphate. Reaction R01123. No gene is listed for this step.

Lysine biosynthesis, DAP aminotransferase pathway, aspartate => lysine (module M00527, partly present)
Step 1: L-Aspartate <=> 4-Phospho-L-aspartate. Reaction R00480 (ask), as in step 1 of module M00018.
Step 2: 4-Phospho-L-aspartate <=> L-Aspartate 4-semialdehyde. Reaction R02291 (asd), as in step 2 of module M00018.
Step 3: L-Aspartate 4-semialdehyde <=> (2S,4S)-4-Hydroxy-2,3,4,5-tetrahydrodipicolinate. L-Aspartate 4-semialdehyde + Pyruvate <=> (2S,4S)-4-Hydroxy-2,3,4,5-tetrahydrodipicolinate + H2O (R10147, EC 4.3.3.7). Catalysed by 4-hydroxy-tetrahydrodipicolinate synthase: BN112_0872, dapA (BN112_1802), dapA (BN112_2342), dapA (BN112_2749), BN112_3310, BN112_3702.
Step 4: (2S,4S)-4-Hydroxy-2,3,4,5-tetrahydrodipicolinate <=> 2,3,4,5-Tetrahydrodipicolinate. 2,3,4,5-Tetrahydrodipicolinate + NAD+ + H2O <=> (2S,4S)-4-Hydroxy-2,3,4,5-tetrahydrodipicolinate + NADH + H+ (R04198, EC 1.17.1.8). Catalysed by 4-hydroxy-tetrahydrodipicolinate reductase: dapB (BN112_4472). Alternatively: 2,3,4,5-Tetrahydrodipicolinate + NADP+ + H2O <=> (2S,4S)-4-Hydroxy-2,3,4,5-tetrahydrodipicolinate + NADPH + H+ (R04199, EC 1.17.1.8). Catalysed by 4-hydroxy-tetrahydrodipicolinate reductase: dapB.
Step 5: 2,3,4,5-Tetrahydrodipicolinate <=> LL-2,6-Diaminoheptanedioate. Reaction R07613. No gene is listed for this step.
Step 6: LL-2,6-Diaminoheptanedioate <=> meso-2,6-Diaminoheptanedioate (R02735, EC 5.1.1.7). Catalysed by diaminopimelate epimerase: dapF (BN112_3222).
Step 7: meso-2,6-Diaminoheptanedioate <=> L-Lysine. meso-2,6-Diaminoheptanedioate <=> L-Lysine + CO2 (R00451, EC 4.1.1.20). Catalysed by diaminopimelate decarboxylase: lysA (BN112_3344).

Trehalose biosynthesis, D-glucose-1P => trehalose (module M00565, partly present)
Step 1: D-Glucose 1-phosphate <=> ADP-glucose. Reaction R00948. No gene is listed for this step.
Step 2: ADP-glucose <=> Amylose. ADP-glucose + Amylose <=> ADP + Amylose (R02421, EC 2.4.1.21). Catalysed by starch synthase: glgA (BN112_0663).
Step 3: Amylose <=> Starch (R02110, EC 2.4.1.18). Catalysed by 1,4-alpha-glucan branching enzyme: glgB (BN112_0666).
Step 4: Starch <=> Maltodextrin. Starch + n H2O <=> (n+1) Maltodextrin (R11261, EC 3.2.1.68). Catalysed by isoamylase: glgX (BN112_0667).
Step 5: Maltodextrin <=> 1-alpha-D-[(1->4)-alpha-D-Glucosyl](n-1)-alpha-D-glucopyranoside (R01824, EC 5.4.99.15). Catalysed by (1->4)-alpha-D-glucan 1-alpha-D-glucosylmutase: BN112_0670.
Step 6: 1-alpha-D-[(1->4)-alpha-D-Glucosyl](n-1)-alpha-D-glucopyranoside <=> alpha,alpha-Trehalose. 1-alpha-D-[(1->4)-alpha-D-Glucosyl](n-1)-alpha-D-glucopyranoside + H2O <=> alpha,alpha-Trehalose + Maltodextrin (R11256, EC 3.2.1.141). Catalysed by maltooligosyltrehalose trehalohydrolase: BN112_0668.

Ornithine-ammonia cycle (module M00978, partly present)
Step 1: Ammonia <=> L-Glutamine. Reaction R00253. No gene is listed for this step.
Step 2: L-Glutamine <=> Carbamoyl phosphate. 2 ATP + L-Glutamine + HCO3- + H2O <=> 2 ADP + Orthophosphate + L-Glutamate + Carbamoyl phosphate (R00575, EC 6.3.5.5). Catalysed by carbamoyl-phosphate synthase large subunit: carB (BN112_2012); carbamoyl-phosphate synthase small subunit: carA (BN112_2013).
Step 3: Carbamoyl phosphate <=> L-Citrulline. Carbamoyl phosphate + L-Ornithine <=> Orthophosphate + L-Citrulline (R01398, EC 2.1.3.3). Catalysed by ornithine carbamoyltransferase: argF (BN112_1528).
Step 4: L-Citrulline <=> N-(L-Arginino)succinate. ATP + L-Citrulline + L-Aspartate <=> AMP + Diphosphate + N-(L-Arginino)succinate (R01954, EC 6.3.4.5). Catalysed by argininosuccinate synthase: argG (BN112_1529).
Step 5: N-(L-Arginino)succinate <=> L-Arginine. N-(L-Arginino)succinate <=> Fumarate + L-Arginine (R01086, EC 4.3.2.1). Catalysed by argininosuccinate lyase: argH (BN112_0324), argH (BN112_4546).
Step 6: L-Arginine <=> CO2 + Ammonia. Reaction R13308. No gene is listed for this step.

dTDP-L-Rha biosynthesis, Glc-1P => dTDP-L-Rha (module M00793, partly present)
Step 1: D-Glucose 1-phosphate <=> dTDP-glucose. Reaction R02328. No gene is listed for this step.
Step 2: dTDP-glucose <=> dTDP-4-oxo-6-deoxy-D-glucose. dTDP-glucose <=> dTDP-4-oxo-6-deoxy-D-glucose + H2O (R06513, EC 4.2.1.46). Catalysed by dTDP-glucose 4,6-dehydratase: rfbB (BN112_3238), BN112_3621.
Step 3: dTDP-4-oxo-6-deoxy-D-glucose <=> dTDP-4-dehydro-beta-L-rhamnose (R06514, EC 5.1.3.13). Catalysed by dTDP-4-dehydrorhamnose 3,5-epimerase: rfbC (BN112_3240).
Step 4: dTDP-4-dehydro-beta-L-rhamnose <=> dTDP-L-rhamnose. dTDP-L-rhamnose + NADP+ <=> dTDP-4-dehydro-beta-L-rhamnose + NADPH + H+ (R02777, EC 1.1.1.133). Catalysed by dTDP-4-dehydrorhamnose reductase: rfbD (BN112_3239).

C10-C20 isoprenoid biosynthesis, bacteria (module M00364, partly present)
Step 1: Dimethylallyl diphosphate + Isopentenyl diphosphate <=> Geranyl diphosphate. Dimethylallyl diphosphate + Isopentenyl diphosphate <=> Diphosphate + Geranyl diphosphate (R01658, EC 2.5.1.1). Catalysed by farnesyl diphosphate synthase: BN112_1604.
Step 2: Geranyl diphosphate + Isopentenyl diphosphate <=> trans,trans-Farnesyl diphosphate. Geranyl diphosphate + Isopentenyl diphosphate <=> Diphosphate + trans,trans-Farnesyl diphosphate (R02003, EC 2.5.1.10). Catalysed by farnesyl diphosphate synthase: BN112_1604.
Step 3: trans,trans-Farnesyl diphosphate + Isopentenyl diphosphate <=> Geranylgeranyl diphosphate. Reaction R02061. No gene is listed for this step.

Further reactions
  Delta7-Avenasterol <=> 5-Dehydroavenasterol. Delta7-Avenasterol + 2 Ferrocytochrome b5 + Oxygen + 2 H+ <=> 5-Dehydroavenasterol + 2 Ferricytochrome b5 + 2 H2O (R07486, EC 1.14.19.20). Catalysed by Delta7-sterol 5-desaturase: BN112_3308.
  Episterol <=> 5-Dehydroepisterol. Episterol + 2 Ferrocytochrome b5 + Oxygen + 2 H+ <=> 5-Dehydroepisterol + 2 Ferricytochrome b5 + 2 H2O (R07491, EC 1.14.19.20). Catalysed by Delta7-sterol 5-desaturase: BN112_3308.
  3-Oxo-OPC8-CoA <=> OPC6-CoA. OPC6-CoA + Acetyl-CoA <=> CoA + 3-Oxo-OPC8-CoA (R07891, EC 2.3.1.16). Catalysed by acetyl-CoA acyltransferase: BN112_1724, BN112_2364, BN112_3656.
  3-Oxo-OPC6-CoA <=> OPC4-CoA. OPC4-CoA + Acetyl-CoA <=> CoA + 3-Oxo-OPC6-CoA (R07895, EC 2.3.1.16). Catalysed by acetyl-CoA acyltransferase: BN112_1724, BN112_2364, BN112_3656.
  3-Oxo-OPC4-CoA <=> (+)-7-Isojasmonic acid CoA. (+)-7-Isojasmonic acid CoA + Acetyl-CoA <=> CoA + 3-Oxo-OPC4-CoA (R07899, EC 2.3.1.16). Catalysed by acetyl-CoA acyltransferase: BN112_1724, BN112_2364, BN112_3656.
  Geranylgeranyl diphosphate <=> Prephytoene diphosphate. 2 Geranylgeranyl diphosphate <=> Diphosphate + Prephytoene diphosphate (R02065, EC 2.5.1.32). Catalysed by 15-cis-phytoene synthase: BN112_1075.
  Prephytoene diphosphate <=> 15-cis-Phytoene. Prephytoene diphosphate <=> Diphosphate + 15-cis-Phytoene (R04218, EC 2.5.1.32). Catalysed by 15-cis-phytoene synthase: BN112_1075.
  Acetyl-CoA <=> Acetoacetyl-CoA. 2 Acetyl-CoA <=> CoA + Acetoacetyl-CoA (R00238, EC 2.3.1.16, 2.3.1.9). Catalysed by acetyl-CoA C-acetyltransferase: BN112_0577, BN112_0942, BN112_1167, BN112_1720, BN112_2770, BN112_2825, BN112_2861, BN112_2875, BN112_3478, BN112_4165, BN112_4817; acetyl-CoA acyltransferase: BN112_1724, BN112_2364, BN112_3656.
  trans-Anhydromevalonate 5-phosphate <=> Isopentenyl phosphate. trans-Anhydromevalonate 5-phosphate <=> Isopentenyl phosphate + CO2 (R12895, EC 4.1.1.126). Catalysed by flavin prenyltransferase: BN112_3026.
  Demethylmenaquinol <=> Menaquinol. Demethylmenaquinol + S-Adenosyl-L-methionine <=> Menaquinol + S-Adenosyl-L-homocysteine (R09736, EC 2.1.1.163). Catalysed by demethylmenaquinone methyltransferase / 2-methoxy-6-polyprenyl-1,4-benzoquinol methylase: ubiE.
  D-Mannose 6-phosphate <=> D-Mannose 1-phosphate (R01818, EC 5.4.2.8). Catalysed by phosphomannomutase / phosphoglucomutase: pgm (BN112_1715), pgm (BN112_2557).
  Anthranilate <=> Anthraniloyl-CoA. ATP + Anthranilate + CoA <=> AMP + Diphosphate + Anthraniloyl-CoA (R00982, EC 6.2.1.32). Catalysed by 2-aminobenzoate-CoA ligase: BN112_4009.
  Anthraniloyl-CoA <=> 2-Methylquinolin-4-ol. Anthraniloyl-CoA + 2 Malonyl-CoA <=> 2-Methylquinolin-4-ol + 3 CO2 + 3 CoA (R12049, EC 2.3.1.-). Catalysed by acyl carrier protein: acpP (BN112_4660).
  Indoleglycerol phosphate <=> Indole. Indoleglycerol phosphate <=> Indole + D-Glyceraldehyde 3-phosphate (R02340, EC 4.2.1.20). Catalysed by tryptophan synthase alpha chain: trpA; tryptophan synthase beta chain: trpB.
  L-Methionine <=> S-Adenosyl-L-methionine. Orthophosphate + Diphosphate + S-Adenosyl-L-methionine <=> ATP + L-Methionine + H2O (R00177, EC 2.5.1.6). Catalysed by S-adenosylmethionine synthetase: metK (BN112_3219).
  Phosphoenolpyruvate <=> 3-Phosphonopyruvate (R00661, EC 5.4.2.9). Catalysed by phosphoenolpyruvate phosphomutase: pepM (BN112_2401).
  L-Serine <=> O-Acetyl-L-serine. L-Serine + Acetyl-CoA <=> O-Acetyl-L-serine + CoA (R00586, EC 2.3.1.30). Catalysed by serine O-acetyltransferase: srpH (BN112_1713).
  Prephenate <=> L-Arogenate. Oxaloacetate + L-Arogenate <=> L-Aspartate + Prephenate (R01731, EC 2.6.1.57). Catalysed by aromatic-amino-acid transaminase: tyrB.
  L-Arogenate <=> L-Phenylalanine. L-Arogenate <=> L-Phenylalanine + H2O + CO2 (R00691, EC 4.2.1.51). Catalysed by chorismate mutase / prephenate dehydratase: pheA.
  Cadaverine => N-Hydroxycadaverine. Cadaverine + FADH2 + Oxygen <=> N-Hydroxycadaverine + FAD + H2O (R13598, EC 1.14.13.-). Catalysed by putrescine/cadaverine/1,3-diaminopropane N-hydroxylase: alcA (BN112_4522).
  L-Glutamate + L-Cysteine => gamma-L-Glutamyl-L-cysteine. ATP + L-Glutamate + L-Cysteine <=> ADP + Orthophosphate + gamma-L-Glutamyl-L-cysteine (R00894, EC 6.3.2.2). Catalysed by glutamate---cysteine ligase: gshA (BN112_3862).
  L-Histidine => Hercynine. L-Histidine + 3 S-Adenosyl-L-methionine + H+ <=> Hercynine + 3 S-Adenosyl-L-homocysteine (R01169, EC 2.1.1.44). Catalysed by L-histidine Nalpha-methyltransferase: BN112_1548.
  trans,trans-Farnesyl diphosphate <=> di-trans,poly-cis-Undecaprenyl diphosphate. trans,trans-Farnesyl diphosphate + 8 Isopentenyl diphosphate <=> di-trans,poly-cis-Undecaprenyl diphosphate + 8 Diphosphate (R06447, EC 2.5.1.31). Catalysed by undecaprenyl diphosphate synthase: uppS (BN112_0425).
  trans,trans-Farnesyl diphosphate <=> all-trans-Octaprenyl diphosphate. trans,trans-Farnesyl diphosphate + 5 Isopentenyl diphosphate <=> all-trans-Octaprenyl diphosphate + 5 Diphosphate (R09248, EC 2.5.1.90). Catalysed by octaprenyl-diphosphate synthase: ispB (BN112_3101).
  S-Farnesyl protein <=> Protein C-terminal S-farnesyl-L-cysteine. S-Farnesyl protein + H2O <=> Protein C-terminal S-farnesyl-L-cysteine + Peptide (R09845, EC 3.4.24.84). Catalysed by STE24 endopeptidase: BN112_1243.
  Acyl-carrier protein + Malonyl-CoA <=> Malonyl-[acyl-carrier protein]. Malonyl-CoA + Acyl-carrier protein <=> CoA + Malonyl-[acyl-carrier protein] (R01626, EC 2.3.1.39). Catalysed by [acyl-carrier-protein] S-malonyltransferase: fabD (BN112_4658).
  Acetyl-CoA <=> Malonyl-CoA. ATP + Acetyl-CoA + HCO3- <=> ADP + Orthophosphate + Malonyl-CoA (R00742, EC 6.4.1.2). Catalysed by acetyl-CoA carboxylase, biotin carboxylase subunit: accC (BN112_0505), accC (BN112_1884), accC (BN112_3687), fabG (BN112_4033); acetyl-CoA carboxylase carboxyl transferase subunit alpha: accA (BN112_1778); acetyl-CoA carboxylase carboxyl transferase subunit beta: accD (BN112_4643); acetyl-CoA carboxylase biotin carboxyl carrier protein: madF (BN112_0504), BN112_1882, BN112_1890, accB (BN112_3688), BN112_3689, fabE (BN112_4032).
  Acetaldehyde <=> Acetate. Acetaldehyde + NAD+ + H2O <=> Acetate + NADH + H+ (R00710, EC 1.2.1.3). Catalysed by aldehyde dehydrogenase (NAD+): BN112_2691, BN112_2788, BN112_3460.
  Acetate <=> Acetyl-CoA. ATP + Acetate + CoA <=> AMP + Diphosphate + Acetyl-CoA (R00235, EC 6.2.1.1). Catalysed by acetyl-CoA synthetase: BN112_2301, BN112_2824, BN112_4690, BN112_4721.
  Propanoyl-CoA + Acetyl-CoA <=> 2-Methylacetoacetyl-CoA. Propanoyl-CoA + Acetyl-CoA <=> CoA + 2-Methylacetoacetyl-CoA (R00927, EC 2.3.1.16). Catalysed by acetyl-CoA acyltransferase: BN112_1724, BN112_2364, BN112_3656.
  Acetaldehyde <=> Acetate. Acetaldehyde + NADP+ + H2O <=> Acetate + NADPH + H+ (R00711, EC 1.2.1.-). Catalysed by aldehyde dehydrogenase: acoD (BN112_0214).
  Malonyl-CoA <=> Dodecanoyl-[acyl-carrier protein]. Malonyl-CoA + Acetyl-CoA <=> Dodecanoyl-[acyl-carrier protein] (R11671). Catalysed by 3-oxoacyl-[acyl-carrier protein] reductase: fabG (BN112_0092), BN112_0283, BN112_1072, fabG (BN112_1449), BN112_1964, BN112_2257, BN112_2305, BN112_2826, BN112_2997, BN112_3078, BN112_3459, BN112_3642, fabG (BN112_3658), BN112_3737, BN112_4230, BN112_4265, BN112_4548, BN112_4592, fabG (BN112_4659), fabG (BN112_4751), BN112_4754; enoyl-[acyl-carrier protein] reductase I: fabI (BN112_2076), fabI (BN112_4134); [acyl-carrier-protein] S-malonyltransferase: fabD.
  4-Hydroxybenzoyl-CoA <=> 4-Hydroxybenzoate. 4-Hydroxybenzoyl-CoA + H2O <=> 4-Hydroxybenzoate + CoA (R01301, EC 3.1.2.23). Catalysed by 4-hydroxybenzoyl-CoA thioesterase: BN112_4010.
  L-Aspartate <=> Oxaloacetate. L-Aspartate + 2-Oxoglutarate <=> Oxaloacetate + L-Glutamate (R00355, EC 2.6.1.1). Catalysed by aspartate aminotransferase: aspC, aatB, aatA, BN112_4794.
  Pyruvate <=> Phosphoenolpyruvate. ATP + Pyruvate + H2O <=> AMP + Phosphoenolpyruvate + Orthophosphate (R00199, EC 2.7.9.2). Catalysed by pyruvate, water dikinase: ppsA (BN112_0438).
  Pyruvate <=> Phosphoenolpyruvate. ATP + Pyruvate <=> ADP + Phosphoenolpyruvate (R00200, EC 2.7.1.40). Catalysed by pyruvate kinase: pykA (BN112_4305).
  Pyruvate <=> Acetyl-CoA. Pyruvate + CoA + NAD+ <=> Acetyl-CoA + CO2 + NADH + H+ (R00209, EC 1.2.1.104). Catalysed by pyruvate dehydrogenase E1 component: aceE (BN112_0353), aceE (BN112_4744); dihydrolipoyl dehydrogenase: lpdA, BN112_0812, odhL; pyruvate dehydrogenase E2 component (dihydrolipoyllysine-residue acetyltransferase): aceF (BN112_0354), BN112_3720.
  Oxaloacetate <=> Phosphoenolpyruvate. GTP + Oxaloacetate <=> GDP + Phosphoenolpyruvate + CO2 (R00431, EC 4.1.1.32). Catalysed by phosphoenolpyruvate carboxykinase (GTP): pckG (BN112_0259).
  Oxaloacetate <=> Phosphoenolpyruvate. ITP + Oxaloacetate <=> IDP + Phosphoenolpyruvate + CO2 (R00726, EC 4.1.1.32). Catalysed by phosphoenolpyruvate carboxykinase (GTP): pckG.
  4-Coumarate <=> 4-Hydroxystyrene. 4-Coumarate <=> 4-Hydroxystyrene + CO2 (R02952, EC 4.1.1.102). Catalysed by flavin prenyltransferase: BN112_3026.
  L-Tyrosine <=> 3-(4-Hydroxyphenyl)pyruvate. L-Tyrosine + 2-Oxoglutarate <=> 3-(4-Hydroxyphenyl)pyruvate + L-Glutamate (R00734, EC 2.6.1.1, 2.6.1.57, 2.6.1.9). Catalysed by aspartate aminotransferase: aspC, aatB, aatA, BN112_4794; histidinol-phosphate aminotransferase: hisC; aromatic-amino-acid transaminase: tyrB.
  Dimethylallyl diphosphate <=> tRNA containing 6-isopentenyladenosine. Dimethylallyl diphosphate + tRNA adenine <=> Diphosphate + tRNA containing 6-isopentenyladenosine (R01122, EC 2.5.1.75). Catalysed by tRNA dimethylallyltransferase: miaA (BN112_4344).
  Dimethylallyl diphosphate <=> 1-Hydroxy-2-methyl-2-butenyl 4-diphosphate. Dimethylallyl diphosphate + 2 Oxidized ferredoxin + H2O <=> 1-Hydroxy-2-methyl-2-butenyl 4-diphosphate + 2 Reduced ferredoxin + 2 H+ (R08210, EC 1.17.7.4). Catalysed by 4-hydroxy-3-methylbut-2-en-1-yl diphosphate reductase: lytB.
  Diacetyl <=> (S)-Acetoin. Diacetyl + NADH + H+ <=> (S)-Acetoin + NAD+ (R09078, EC 1.1.1.304). Catalysed by meso-butanediol dehydrogenase / (S,S)-butanediol dehydrogenase / diacetyl reductase: BN112_0517.
  2-Oxoglutarate <=> Succinyl-CoA. 2-Oxoglutarate + CoA + NAD+ <=> Succinyl-CoA + CO2 + NADH + H+ (R08549, EC 1.2.1.105). Catalysed by 2-oxoglutarate dehydrogenase E1 component: odhA (BN112_4747); dihydrolipoyl dehydrogenase: lpdA, BN112_0812, odhL; 2-oxoglutarate dehydrogenase E2 component (dihydrolipoamide succinyltransferase): odhB (BN112_4748).
  L-Glutamate <=> 2-Oxoglutarate. 2 L-Glutamate + NADP+ <=> L-Glutamine + 2-Oxoglutarate + NADPH + H+ (R00114, EC 1.4.1.13). Catalysed by glutamate synthase (NADPH) large chain: gltB (BN112_3590); glutamate synthase (NADPH) small chain: BN112_3589.
  L-Glutamate <=> L-Glutamyl 5-phosphate. ATP + L-Glutamate <=> ADP + L-Glutamyl 5-phosphate (R00239, EC 2.7.2.11). Catalysed by glutamate 5-kinase: proB (BN112_3106).
  L-Glutamate <=> N-Acetyl-L-glutamate. Acetyl-CoA + L-Glutamate <=> CoA + N-Acetyl-L-glutamate (R00259, EC 2.3.1.1). Catalysed by glutamate N-acetyltransferase / amino-acid N-acetyltransferase: argJ (BN112_3996); amino-acid N-acetyltransferase: argA (BN112_1207); N-acetylglutamate synthase: BN112_3408.
  N-Acetyl-L-glutamate <=> N-Acetyl-L-glutamate 5-phosphate. ATP + N-Acetyl-L-glutamate <=> ADP + N-Acetyl-L-glutamate 5-phosphate (R02649, EC 2.7.2.8). Catalysed by acetylglutamate kinase: argB (BN112_3902).
  L-Glutamate + L-Aspartate 4-semialdehyde <=> 2-Oxoglutarate + L-2,4-Diaminobutanoate (R06977, EC 2.6.1.76). Catalysed by diaminobutyrate-2-oxoglutarate transaminase: ectB (BN112_1021).
  Uroporphyrinogen I <=> Coproporphyrinogen I. Uroporphyrinogen I <=> Coproporphyrinogen I + 4 CO2 (R04972, EC 4.1.1.37). Catalysed by uroporphyrinogen decarboxylase: hemE.
  Heme <=> Heme O. Heme + H2O + trans,trans-Farnesyl diphosphate <=> Heme O + Diphosphate (R07411, EC 2.5.1.141). Catalysed by heme o synthase: BN112_3608.
  Heme O <=> Heme A. Heme O + H2O + 2 Acceptor <=> Heme A + 2 Reduced acceptor (R07412, EC 1.17.99.9). Catalysed by heme a synthase: BN112_3607.
  3-Phospho-D-glycerate <=> 3-Phospho-D-glyceroyl phosphate. ATP + 3-Phospho-D-glycerate <=> ADP + 3-Phospho-D-glyceroyl phosphate (R01512, EC 2.7.2.3). Catalysed by phosphoglycerate kinase: pgk (BN112_2077).
  3-Phospho-D-glycerate <=> 3-Phosphonooxypyruvate. 3-Phospho-D-glycerate + NAD+ <=> 3-Phosphonooxypyruvate + NADH + H+ (R01513, EC 1.1.1.95). Catalysed by D-3-phosphoglycerate dehydrogenase / 2-oxoglutarate reductase: BN112_1931, BN112_3691, serA (BN112_3948).
  L-Serine <=> Pyruvate. L-Serine <=> Pyruvate + Ammonia (R00220, EC 4.3.1.17, 4.3.1.19). Catalysed by L-serine dehydratase: sdaA (BN112_1037); threonine dehydratase: BN112_2146, ilvA (BN112_2191), ilvA (BN112_3933), tdcB (BN112_4536).
  L-Serine <=> O-Phospho-L-serine. O-Phospho-L-serine + H2O <=> L-Serine + Orthophosphate (R00582, EC 3.1.3.3). Catalysed by phosphoserine phosphatase: serB (BN112_4596).
  O-Phospho-L-serine <=> 3-Phosphonooxypyruvate. O-Phospho-L-serine + 2-Oxoglutarate <=> 3-Phosphonooxypyruvate + L-Glutamate (R04173, EC 2.6.1.52). Catalysed by phosphoserine aminotransferase: serC (BN112_1276).
  L-Cystathionine <=> L-Homocysteine. L-Cystathionine + H2O <=> L-Homocysteine + Ammonia + Pyruvate (R01286, EC 4.4.1.13). Catalysed by cysteine-S-conjugate beta-lyase: metC (BN112_1914), metC (BN112_2757), metC (BN112_3484), metC (BN112_4550).
  L-Homocysteine <=> L-Methionine. 5-Methyltetrahydrofolate + L-Homocysteine <=> Tetrahydrofolate + L-Methionine (R00946, EC 2.1.1.13). Catalysed by 5-methyltetrahydrofolate--homocysteine methyltransferase: metH (BN112_3966).
  2-(2'-Methylthio)ethylmalic acid <=> 3-(2'-Methylthio)ethylmalic acid (R08620, EC 4.2.1.170). Catalysed by 3-isopropylmalate/(R)-2-methylmalate dehydratase large subunit: leuC, BN112_4318.
  2-Oxo-5-methylthiopentanoic acid <=> Homomethionine. 2-Oxo-5-methylthiopentanoic acid + L-Amino acid <=> Homomethionine + 2-Oxo acid (R08622, EC 2.6.1.-). Catalysed by branched-chain amino acid aminotransferase: ilvE, BN112_4623.
  L-Homocysteine <=> L-Methionine. 5-Methyltetrahydropteroyltri-L-glutamate + L-Homocysteine <=> Tetrahydropteroyltri-L-glutamate + L-Methionine (R04405, EC 2.1.1.14). Catalysed by 5-methyltetrahydropteroyltriglutamate--homocysteine methyltransferase: metE (BN112_1438).
  D-Glycerate <=> 2-Phospho-D-glycerate. D-Glycerate + ATP <=> 2-Phospho-D-glycerate + ADP (R08572, EC 2.7.1.165). Catalysed by glycerate 2-kinase: garK (BN112_4304).
  2-Phospho-D-glycerate <=> Phosphoenolpyruvate. 2-Phospho-D-glycerate <=> Phosphoenolpyruvate + H2O (R00658, EC 4.2.1.11). Catalysed by enolase 1/2/3: eno (BN112_4712).
  2-Phospho-D-glycerate <=> 3-Phospho-D-glycerate (R01518, EC 5.4.2.11). Catalysed by 2,3-bisphosphoglycerate-dependent phosphoglycerate mutase: gpmA (BN112_3119); 2,3-bisphosphoglycerate-dependent phosphoglycerate mutase: gpmB (BN112_2010).
  Ammonia <=> L-Glutamine. L-Glutamine + H2O <=> L-Glutamate + Ammonia (R00256, EC 6.3.5.5). Catalysed by carbamoyl-phosphate synthase large subunit: carB; carbamoyl-phosphate synthase small subunit: carA.
  L-Proline <=> (S)-1-Pyrroline-5-carboxylate. L-Proline + NAD+ <=> (S)-1-Pyrroline-5-carboxylate + NADH + H+ (R01248, EC 1.5.1.2). Catalysed by pyrroline-5-carboxylate reductase: proC (BN112_0202), proC (BN112_0713).
